Arginine and proline metabolism in Lacticaseibacillus casei 21/1
Subsystem of Lactobacillus casei 21/1 (Tjmoutinho/Lactobacillus), a genome-scale metabolic model of Lacticaseibacillus casei 21/1. It holds 11 reactions and 10 genes.
The model file names no subsystems; reactions are grouped by the subsystem or pathway that their identifiers have in BiGG, VMH, KEGG or MetaCyc, so a group may be only a fragment of its pathway.

1. ATP:L-glutamate 5-phosphotransferase (rxn00179_c), EC 2.7.2.11
   ATP + L-Glutamate ⇌ ADP + L-Glutamyl 5-phosphate  (cytosol)
   Genes: 1051651_._3_._peg_._2437

2. L-glutamate-5-semialdehyde:NADP+ 5-oxidoreductase (phosphorylating) (rxn02373_c), EC 1.2.1.41
   NADPH + H+ + L-Glutamyl 5-phosphate → NADP + Phosphate + L-Glutamate5-semialdehyde  (cytosol)
   Genes: 1051651_._3_._peg_._2436

3. L-glutamate 5-semialdehyde dehydratase (spontaneous) (rxn02374_c)
   L-Glutamate5-semialdehyde → H2O + H+ + 1-Pyrroline-5-carboxylate  (cytosol)

4. L-Proline:NADP+ 5-oxidoreductase (rxn00931_c), EC 1.5.1.2
   NADP + L-Proline ⇌ NADPH + 2 H+ + 1-Pyrroline-5-carboxylate  (cytosol)
   Genes: 1051651_._3_._peg_._1830

5. L-Proline:NAD+ 5-oxidoreductase (rxn00929_c), EC 1.5.1.2
   NAD + L-Proline ⇌ NADH + 2 H+ + 1-Pyrroline-5-carboxylate  (cytosol)
   Genes: 1051651_._3_._peg_._1830

6. gamma-glutamyl-gamma aminobutyric acid dehydrogenase (rxn05127_c), EC 1.2.1.-
   H2O + NADP + gamma-glutamyl-gamma-butyraldehyde → NADPH + 2 H+ + gamma-Glutamyl-GABA  (cytosol)
   Genes: 1051651_._3_._peg_._137

7. 4-aminobutanal:NAD+ 1-oxidoreductase (rxn01851_c), EC 1.2.1.-, 1.2.1.19, 1.2.1.3
   H2O + NAD + 4-Aminobutanal → NADH + 2 H+ + GABA  (cytosol)
   Genes: 1051651_._3_._peg_._137 or 1051651_._3_._peg_._2497

8. L-Arginine:4-aminobutanoate amidinotransferase (rxn01461_c), EC 2.1.4.1
   L-Arginine + GABA ⇌ Ornithine + 4-Guanidinobutanoate  (cytosol)
   Genes: 1051651_._3_._peg_._2892

9. L-ornithine carboxy-lyase (putrescine-forming) (rxn00470_c), EC 4.1.1.17
   Ornithine + H+ → CO2 + Putrescine  (cytosol)
   Genes: (1051651_._3_._peg_._1668 or 1051651_._3_._peg_._1669) or 1051651_._3_._peg_._134

10. L-ornithine ammonia-lyase (cyclizing; L-proline-forming) (rxn00471_c), EC 4.3.1.12
   Ornithine ⇌ NH3 + L-Proline  (cytosol)
   Genes: 1051651_._3_._peg_._441

11. rxn05126 (rxn05126_c), EC 1.2.1.-
   H2O + NAD + gamma-glutamyl-gamma-butyraldehyde → NADH + 2 H+ + gamma-Glutamyl-GABA  (cytosol)
   Genes: 1051651_._3_._peg_._137